One subsystem of AGORA2 Campylobacter jejuni subsp jejuni 2008 831, a genome-scale metabolic model of Campylobacter jejuni subsp jejuni 2008 831, version 2.01: 11 reactions and 17 genes.

1. N-Acetylneuraminate 9-Phosphate Pyruvate-Lyase (Pyruvate-Phosphorylating), EC 2.5.1.57
   N-acetyl-D-mannosamine 6-phosphate(2-) + H2O + Phosphoenolpyruvate → N-Acetylneuraminate 9-phosphate + phosphate  (cytosol)
   Genes: WP_002890086.1

2. UDPglucosamine 4-epimerase
   UDP-glucosamine ⇌ UDP-galactosamine  (cytosol)
   Genes: CJE161_RS00215 or WP_002853529.1 or CJE161_RS01025

3. Glutamine-Fructose-6-Phosphate Transaminase, EC 2.6.1.16
   D-Fructose 6-phosphate + L-glutamine → D-Glucosamine 6-phosphate + L-glutamate  (cytosol)
   Genes: 889255.3.25.peg

4. UDP-N-Acetylglucosamine Diphosphorylase, EC 2.7.7.23
   N-Acetyl-D-glucosamine 1-phosphate + H+ + UTP → Diphosphate + UDP-N-acetyl-alpha-D-glucosamine(2-)  (cytosol)
   Genes: 889255.3.556_5_4.peg

5. UDP-N-acetylglucosamine 2-epimerase, EC 5.1.3.14
   UDP-N-acetyl-alpha-D-glucosamine(2-) ⇌ UDP-N-acetyl-D-mannosamine  (cytosol)
   Genes: CJE161_RS01975 or CJE161_RS01745 or WP_002858400.1 or WP_002811473.1

6. UDP-N-acetyl-D-glucosamine 2-epimerase (Hydrolysis), EC 3.2.1.183, 5.1.3.14, 5.1.3.7
   H2O + UDP-N-acetyl-alpha-D-glucosamine(2-) ⇌ N-acetyl-D-mannosamine + H+ + UDP  (cytosol)
   Genes: CJE161_RS01745 or WP_002858400.1 or WP_002811473.1 or CJE161_RS01975

7. N-acetylneuraminate synthase, EC 2.5.1.56, 4.1.3.19
   N-acetyl-D-mannosamine + H2O + Phosphoenolpyruvate → N-acetylneuraminate + phosphate  (cytosol)
   Genes: (WP_002890597.1 or CJE161_RS01750) or WP_002890086.1

8. CMP Sialic Acid Synthase, EC 2.7.7.43
   N-acetylneuraminate + CTP → CMP-N-acetyl-beta-neuraminate(2-) + Diphosphate  (cytosol)
   Genes: CJE161_RS0108595

9. UDP-N-Acetylglucosamine 4-Epimerase, EC 5.1.3.7
   UDP-N-acetyl-alpha-D-glucosamine(2-) ⇌ UDP-N-acetyl-D-galactosamine(2-)  (cytosol)
   Genes: CJE161_RS00215 or CJE161_RS01025 or WP_002853529.1

10. UDP-N-acetylglucosamine acyltransferase, EC 2.3.1.129
   (R)-3-Hydroxytetradecanoyl-[acyl-carrier protein] + UDP-N-acetyl-alpha-D-glucosamine(2-) ⇌ acyl carrier protein + UDP-3-O-(3-hydroxytetradecanoyl)-N-acetylglucosamine  (cytosol)
   Genes: CJE161_RS06405 or WP_002851756.1

11. UDP-N-acetylglucosamine 1-carboxyvinyltransferase (EC 2.5.1.7)
   Phosphoenolpyruvate + UDP-N-acetyl-alpha-D-glucosamine(2-) ⇌ phosphate + UDP-N-acetyl-3-O-(1-carboxyvinyl)-D-glucosamine  (cytosol)
   Genes: WP_002868146.1 or CJE161_RS05830

Genes: WP_002890086.1, WP_002890597.1, CJE161_RS01750, CJE161_RS0108595, CJE161_RS00215, WP_002853529.1, CJE161_RS01025, 889255.3.25.peg, CJE161_RS01975, CJE161_RS01745, WP_002858400.1, WP_002811473.1, CJE161_RS06405, WP_002851756.1, WP_002868146.1, CJE161_RS05830, 889255.3.556_5_4.peg

Subsystem: Aminosugar metabolism